Aromatic Compound Degradation in Streptomyces coelicolor A3(2)
Subsystem of Sco4, a genome-scale metabolic model of Streptomyces coelicolor A3(2). It holds 69 reactions and 65 genes.

reaction | equation | compartment | EC | gene rule | PMID
BENZOYLFORMATE-DECARBOXYLASE-RXN: benzoylformate carboxy-lyase | H+ + phenylglyoxylate → CO2 + benzaldehyde | cytoplasm | 4.1.1.7 | SCO7437 | -
BENZYL-ALC-DEHYDROGENASE-RXN: benzyl alcohol dehydrogenase | NAD+ + benzyl alcohol ⇌ H+ + NADH + benzaldehyde | cytoplasm | 1.1.1.90 | SCO6442 | -
BENZALDEHYDE-DEHYDROGENASE-NAD+-RXN: benzaldehyde dehydrogenase;4-hydroxybenzaldehyde dehydrogenase | H2O + NAD+ + benzaldehyde ⇌ 2 H+ + NADH + benzoate | cytoplasm | 1.2.1.28 | SCO7436 | -
R05590: Acylamide aminohydrolase | H2O + benzamide ⇌ ammonia + benzoate | cytoplasm | 3.5.1.4 | SCO6344 or SCO7601 | -
SOLDEHYD-RXN: 4-sulfobenzyl alcohol dehydrogenase | NAD+ + 4-sulfobenzyl alcohol ⇌ H+ + NADH + 4-sulfobenzaldehyde | cytoplasm | 1.1.1.257 | SCO2477 | -
SYDDEHYD-RXN: 4-sulfobenzaldehyde dehydrogenase | H2O + NAD+ + 4-sulfobenzaldehyde ⇌ 2 H+ + NADH + 4-sulfobenzoate | cytoplasm | 1.2.1.62 | SCO1207 or SCO6998 | -
MHPHYDROXY-RXN: 3-(3-hydroxyphenyl)propanoate hydroxylase | H+ + O2 + NADH + 3-(3-hydroxyphenyl)propanoate → H2O + NAD+ + 3-(2,3-dihydroxyphenyl)propanoate | cytoplasm | 1.14.13.127 | SCO5773 | -
RXN-15819: (-)-dehydrodiconiferyl aldehyde dehydrogenase | H2O + NAD+ + (-)-dehydrodiconiferyl aldehyde → 2 H+ + NADH + (-)-dehydrodiconiferyl acid | cytoplasm | - | SCO6441 | 24916011
RXN-663: cumic aldehyde dehydrogenase | H2O + NAD+ + p-cumic aldehyde → 2 H+ + NADH + p-cumate | cytoplasm | 1.2.1.29 | SCO1612 or SCO1706 or SCO7139 | -
RXN-16308: O-[5-(oxidonitroso)-4-oxocyclohex-2-en-1-ylidenenitroso]oxidanidolate reductase | 2 H+ + O-[5-(oxidonitroso)-4-oxocyclohex-2-en-1-ylidenenitroso]oxidanidolate + Reduced-Factor-F420 → 2,4-dinitrocyclohexan-1-one + Oxidized-Factor-F420 | cytoplasm | - | SCO1453 | 10103224
RXN-9832: S-1-(4-hydroxyphenyl)-ethanol dehydrogenase;cyclohexanol dehydrogenase | NAD+ + S-1-(4-hydroxyphenyl)-ethanol → H+ + NADH + 4-hydroxyacetophenone | cytoplasm | - | SCO2490 | -
RXN-13129: 4-hydroxyacetophenone monooxygenase | NADPH + O2 + 4-hydroxyacetophenone → NADP+ + H2O + 4-hydroxyphenylacetate | cytoplasm | 1.14.13.84 | SCO3172 | 11322873
ANTHRANILOYL-COA-MONOOXYGENASE-RXN_NADPH: 2-amninobenzoyl-CoA monooxygenase/reductase (NADPH) | 2 NADPH + 2 H+ + O2 + anthraniloyl-CoA → 2 NADP+ + H2O + 2-amino-5-oxocyclohex-1-enecarboxyl-CoA | cytoplasm | 1.14.13.40 | SCO7285 or SCO1109 or SCO5980 | -
R03998: anthranilyl-CoA,NADH:oxygen oxidoreductase (de-aromatizing) | 2 H+ + O2 + 2 NADH + anthraniloyl-CoA ⇌ H2O + 2 NAD+ + 2-amino-5-oxocyclohex-1-enecarboxyl-CoA | cytoplasm | 1.14.13.40 | SCO1109 or SCO5980 or SCO7285 | -
R03999: anthranilyl-CoA,NADH:oxygen oxidoreductase (de-aromatizing) | 2 NADPH + 2 H+ + O2 + anthraniloyl-CoA ⇌ 2 NADP+ + H2O + 2-amino-5-oxocyclohex-1-enecarboxyl-CoA | cytoplasm | 1.14.13.40 | SCO1109 or SCO5980 or SCO7285 | -
HYDROXYBENZOYLFORMATE-DECARBOXYLASE-RXN: p-hydroxybenzoylformate carboxy-lyase;benzoylformate decarboxylase | H+ + 4-Hydroxyphenylglyoxylate → CO2 + 4-hydroxybenzaldehyde | cytoplasm | 4.1.1.7 | SCO7437 | -
HYDROXYBENZALDEHYDE-OXIDATION-NADP-RXN: 4-hydroxybenzaldehyde dehydrogenase;NADP+-4-hydroxybenzaldehyde dehydrogenase;NADP+-benzaldehyde dehydrogenase | NADP+ + H2O + 4-hydroxybenzaldehyde → NADPH + 2 H+ + 4-Hydroxybenzoate | cytoplasm | 1.2.1.96 | SCO3420 | -
4-HYDROXYBENZOATE-3-MONOOXYGENASE-RXN: p-hydroxybenzoate hydroxylase;4-hydroxybenzoate hydroxylase | NADPH + H+ + O2 + 4-Hydroxybenzoate → NADP+ + H2O + 3,4-Dihydroxybenzoate | cytoplasm | 1.14.13.2 | SCO3084 or SCO1308 | -
HYDROXYBENZALDEHYDE-OXIDATION-NAD-RXN: NAD+-4-hydroxybenzaldehyde dehydrogenase;4-hydroxybenzoate dehydrogenase | H2O + NAD+ + 4-hydroxybenzaldehyde → 2 H+ + NADH + 4-Hydroxybenzoate | cytoplasm | 1.2.1.64 | SCO3420 or SCO5679 or SCO6793 or SCO7436 | -
RXN-8581: 4-methylbenzyl alcohol dehydrogenase | NAD+ + 4-methylbenzyl alcohol → H+ + NADH + 4-methylbenzaldehyde | cytoplasm | 1.1.1.90 | SCO6442 | -
RXN-8582: 4-tolualdehyde dehydrogenase | H2O + NAD+ + 4-methylbenzaldehyde → 2 H+ + NADH + 4-toluenecarboxylate | cytoplasm | 1.2.1.28 | SCO7436 | -
RXN-11861: gallate:oxygen 3,4-oxidoreductase | O2 + gallate → H+ + H2O + 2-pyrone-4,6-dicarboxylate | cytoplasm | - | SCO6700 | 7142106
RXN-16310: O-[3-nitro-5-(oxidonitroso)-4-oxocyclohex-2-en-1-ylidenenitroso]oxidanidolate reductase | O-[3-nitro-5-(oxidonitroso)-4-oxocyclohex-2-en-1-ylidenenitroso]oxidanidolate + Reduced-Factor-F420 → O-[5-(hydroxynitroso)-3-(oxidonitroso)-2-oxocyclohexylidenenitroso]oxidanidolate + Oxidized-Factor-F420 | cytoplasm | - | SCO1453 | -
RXN-8743: methyl parathion hydrolase | H2O + methyl parathion → 2 H+ + dimethylthiophosphate + 4-nitrophenol | cytoplasm | 3.1.8.1 | SCO0130 | -
4-NITROPHENOL-2-MONOOXYGENASE-RXN: 4-nitrophenol 2-monooxygenase | 2 H+ + O2 + NADH + 4-nitrophenol → H2O + NAD+ + 4-nitrocatechol | cytoplasm | 1.14.13.29 | SCO4280 | -
RXN-12735: 4-hydroxy-2-oxohexanoate aldolase | (S)-4-hydroxy-2-oxohexanoate ⇌ Pyruvate + 1-propanal | cytoplasm | 4.1.3.43 | SCP1.53c or SCP1.301 | 16151114
RXN-2464: 4-carboxy-4-hydroxy-2-oxoadipate aldolase;4-oxalocitramalate aldolase | 2-hydroxy-4-oxobutane-1,2,4-tricarboxylate ⇌ Pyruvate + Oxaloacetate | cytoplasm | 4.1.3.17 | SCO5940 | -
GALLATE-DECARBOXYLASE-RXN: gallate decarboxylase | H+ + gallate ⇌ CO2 + pyrogallol | cytoplasm | 4.1.1.59 | SCO4492 | -
COLCYD-RXN: 4-carboxybenzyl alcohol dehydrogenase | NAD+ + 4-carboxybenzyl alcohol ⇌ H+ + NADH + 4-carboxybenzaldehyde | cytoplasm | - | SCO2477 | -
RXN-17165: 2,4-dihydroxy-5-methyl-6-oxohexa-2,4-dienoate isomerase | 2,4-dihydroxy-5-methyl-6-oxohexa-2,4-dienoate → H+ + 4-hydroxy-2-keto-5-methyl-6-oxo-3-hexenoate | cytoplasm | - | SCO5546 | -
RXN-8824: 4-hydroxy-2-keto-5-methyl-6-oxo-3-hexenoate hydrolase | H2O + 4-hydroxy-2-keto-5-methyl-6-oxo-3-hexenoate → Pyruvate + 3-Oxo-2-methylpropanoate | cytoplasm | - | SCO5546 | -
1.2.1.27-RXN: methylmalonate-semialdehyde dehydrogenase | CoA + H2O + NAD+ + 3-Oxo-2-methylpropanoate → H+ + NADH + Propanoyl-CoA + Bicarbonate | cytoplasm | 1.2.1.27 | SCO2726 | -
R364-RXN_NADPH: 4-nitrobenzoate reductase (NADPH) | 2 NADPH + 2 H+ + 4-nitrobenzoate → 2 NADP+ + H2O + 4-hydroxylaminobenzoate | cytoplasm | - | SCO0044 | -
RXN-8580: 3-methylbenzyl alcohol dehydrogenase | NAD+ + 3-methylbenzyl alcohol → H+ + NADH + 3-methylbenzaldehyde | cytoplasm | 1.1.1.90 | SCO6442 | -
RXN-8583: 3-tolualdehyde dehydrogenase | H2O + NAD+ + 3-methylbenzaldehyde → 2 H+ + NADH + m-toluate | cytoplasm | 1.2.1.28 | SCO7436 | -
1.2.1.67-RXN: vanillin dehydrogenase | H2O + NAD+ + vanillin → 2 H+ + NADH + Vanillate | cytoplasm | 1.2.1.67 | SCO6441 | -
CYCLOHEXANOL-DEHYDROGENASE-RXN: cyclohexanol dehydrogenase | NAD+ + cyclohexanol → H+ + NADH + cyclohexanone | cytoplasm | 1.1.1.245 | SCO7363 | -
CYCLOHEXANONE-MONOOXYGENASE-RXN: cyclohexanone monooxygenase | NADPH + H+ + O2 + cyclohexanone → NADP+ + H2O + epsilon-caprolactone | cytoplasm | 1.14.13.22 | SCO0300 or SCO3172 | -
6-HEXANOLIDE-HYDROLYSIS-RXN: 6-hexanolide hydrolase | H2O + epsilon-caprolactone → H+ + 6-hydroxyhexanoate | cytoplasm | - | SCO3415 | -
1.14.12.1-RXN_NADPH: anthranilate dioxygenase (NADPH) | NADPH + 3 H+ + O2 + Anthranilate → NADP+ + CO2 + Ammonium + catechol | cytoplasm | 1.14.12.1 | SCO7117 | -
CATECHOL-23-DIOXYGENASE-RXN: catechol 2,3-dioxygenase;catechol dioxygenase | O2 + catechol → H+ + (2Z,4E)-2-hydroxy-6-oxohexa-2,4-dienoate | cytoplasm | 1.13.11.2 | SCO6304 | -
RXN-10040: 3-hydroxy-trans-cinnamate hydroxylase | H+ + O2 + NADH + 3-hydroxy-trans-cinnamate → H2O + NAD+ + 2,3-dihydroxy-trans-cinnamate | cytoplasm | 1.14.13.127 | SCO5773 | -
RXN-9909: 3-chlorobenzyl alcohol dehydrogenase | NAD+ + 3-chlorobenzyl alcohol → H+ + NADH + 3-chlorobenzaldehyde | cytoplasm | 1.1.1.90 | SCO6442 | 1526468
RXN-9910: 3-chlorobenzaldehyde dehydrogenase | H2O + NAD+ + 3-chlorobenzaldehyde → 2 H+ + NADH + 3-chlorobenzoate | cytoplasm | 1.2.1.28 | SCO7436 | -
SALICYLATE-1-MONOOXYGENASE-RXN: salicylate hydroxylase;salicylate 1-hydroxylase;salicylate monooxygenase | 2 H+ + O2 + NADH + salicylate → H2O + NAD+ + CO2 + catechol | cytoplasm | 1.14.13.1 | SCO1338 or SCO3245 or SCO6306 | -
MALEYLPYRUVATE-ISOMERASE-RXN: maleylpyruvate cis-trans isomerase;maleylpyruvate isomerase | 3-maleylpyruvate → 3-fumarylpyruvate | cytoplasm | 5.2.1.4 | SCO1959 | -
RXN-10445: 3-fumarylpyruvate hydrolase | H2O + 3-fumarylpyruvate → H+ + Pyruvate + Fumarate | cytoplasm | 3.7.1.20 | SCO5546 or SCO6308 | 2256782
HCAMULTI-RXN: 3-phenylpropionate dioxygenase | H+ + O2 + NADH + 3-phenylpropanoate → NAD+ + 3-(5,6-dihydroxycyclohexa-1,3-dien-1-yl)propanoate | cytoplasm | 1.14.12.19 | SCO1923 or SCO2106 or SCO2469 or SCO6039 or SCO7117 | -
RXN-12072: cinnamate dioxygenase | H+ + O2 + NADH + trans-cinnamate → NAD+ + (2E)-3-(5,6-dihydroxycyclohexa-1,3-dien-1-yl)prop-2-enoate | cytoplasm | 1.14.12.19 | SCO1923 or SCO2106 or SCO2469 or SCO6039 or SCO7117 | -
24-DICHLOROPHENOL-6-MONOOXYGENASE-RXN: 2,4-dichlorophenol 6-monooxygenase;2,4-dichlorophenol monooxygenase | NADPH + H+ + O2 + 2,4-dichlorophenol → NADP+ + H2O + 3,5-dichlorocatechol | cytoplasm | 1.14.13.20 | SCO5321 | -
CHMS-DEHYDROGENASE-RXN: 2-hydroxy-5-carboxymethylmuconate semialdehyde dehydrogenase | H2O + NAD+ + 2-hydroxy-5-carboxymethylmuconate semialdehyde → 2 H+ + NADH + 5-carboxymethyl-2-hydroxymuconate | cytoplasm | 1.2.1.60 | SCO1612 or SCO1706 or SCO4913 or SCO5666 or SCO7139 | -
5.3.3.10-RXN: 5-carboxymethyl-2-hydroxymuconate isomerase | 5-carboxymethyl-2-hydroxymuconate → (3E,5R)-5-carboxy-2-oxohept-3-enedioate | cytoplasm | 5.3.3.10 | SCO2225 | -
CARBOXY-OXOHEPT-ENEDIOATE-DECARBOXY-RXN: 5-Oxopent-3-ene-1,2,5-tricarboxylate carboxy-lyase | H+ + (3E,5R)-5-carboxy-2-oxohept-3-enedioate → CO2 + (2Z,4Z)-2-hydroxyhepta-2,4-dienedioate | cytoplasm | - | SCO5546 | -
RXN1K-87: rxn02885 | (2Z,4Z)-2-hydroxyhepta-2,4-dienedioate → (4Z)-2-oxohept-4-enedioate | cytoplasm | - | SCO5546 | -
HYDROXYHEPTA-DIENEDIOATE-HYDROXY-RXN: 2-hydroxyhepta-2,4-dienedioate hydratase | H2O + (4Z)-2-oxohept-4-enedioate → (4S)-4-hydroxy-2-oxoheptanedioate | cytoplasm | 4.2.1.163 | SCP1.299 or SCP1.55c | -
RXN-864: succinyl-CoA:benzylsuccinate CoA-transferase | Succinyl-CoA + (R)-2-benzylsuccinate ⇌ Succinate + (R)-benzylsuccinyl-CoA | cytoplasm | 2.8.3.15 | SCO0362 or SCO6583 | -
RXN-865: benzylsuccinyl-CoA dehydrogenase | H+ + (R)-benzylsuccinyl-CoA + ETF-Oxidized → (E)-2-benzylidenesuccinyl-CoA + ETF-Reduced | cytoplasm | 1.3.8.3 | SCO1690 | -
RXN-902: phenylitaconyl-CoA hydratase | H2O + (E)-2-benzylidenesuccinyl-CoA → 2-carboxymethyl-3-hydroxyphenylpropanoyl-CoA | cytoplasm | 4.2.1.17 | SCO0364 or SCO4930 | -
RXN-905: 3-hydroxyacyl-CoA dehydrogenase | NAD+ + 2-carboxymethyl-3-hydroxyphenylpropanoyl-CoA → H+ + NADH + benzoylsuccinyl-CoA | cytoplasm | 1.1.1.35 | SCO0365 | -
R282-RXN: cyclohexane-1-carbonyl-CoA dehydrogenase;cyclohexanecarboxyl-CoA dehydrogenase | H+ + cyclohexane-1-carbonyl-CoA + ETF-Oxidized ⇌ cyclohex-1-ene-1-carbonyl-CoA + ETF-Reduced | cytoplasm | 1.3.8.11 | SCO6938 | -
R265-RXN: cyclohex-1-ene-1-carbonyl-CoA dehydrogenase | H+ + cyclohex-1-ene-1-carbonyl-CoA + ETF-Oxidized ⇌ cyclohex-1,5-diene-1-carbonyl-CoA + ETF-Reduced | cytoplasm | 1.3.8.10 | SCO3051 | -
RXN-13704: 2,3-dihydroxybenzenesulfonate 2,3-dioxygenase | H2O + O2 + 3-sulfocatechol → 3 H+ + Sulfite + (2Z,4E)-2-hydroxyhexa-2,4-dienedioate | cytoplasm | 1.13.11.2 | SCO6304 | -
R8-RXN: acetate CoA-transferase | Acetate + 3-hydroxy-5- oxohexanoyl-CoA → Acetyl-CoA + 3-hydroxy-5-oxohexanoate | cytoplasm | 2.8.3.8 | SCO6702 | -
RXN-11186: FAD-dependent urate hydroxylase | H+ + O2 + NADH + Urate → H2O + NAD+ + (S)-5-hydroxyisourate | cytoplasm | 1.14.13.113 | SCO1338 | -
3.5.2.17-RXN: hydroxyisourate hydrolase;5-hydroxyisourate hydrolase | H2O + (S)-5-hydroxyisourate → H+ + (S)-2-oxo-4-hydroxy-4-carboxy-5-ureidoimidazoline | cytoplasm | 3.5.2.17 | SCO6210 | -
RXN-6201: 5-hydroxy-2-oxo-4-ureido-2,5-dihydro-1H imidazole-5-carboxylate decarboxylase;OHCU decarboxylase | H+ + (S)-2-oxo-4-hydroxy-4-carboxy-5-ureidoimidazoline → CO2 + (S)-(+)-allantoin | cytoplasm | 4.1.1.97 | SCO6209 | -
ANTHRANILOYL-COA-MONOOXYGENASE-RXN_NADH: 2-amninobenzoyl-CoA monooxygenase/reductase (NADH) | 2 H+ + O2 + 2 NADH + anthraniloyl-CoA → H2O + 2 NAD+ + 2-amino-5-oxocyclohex-1-enecarboxyl-CoA | cytoplasm | 1.14.13.40 | SCO7285 or SCO1109 or SCO5980 | -
R364-RXN_NADH: 4-nitrobenzoate reductase (NADH) | 2 H+ + 2 NADH + 4-nitrobenzoate → H2O + 2 NAD+ + 4-hydroxylaminobenzoate | cytoplasm | - | SCO0044 | -
1.14.12.1-RXN_NADH: anthranilate dioxygenase (NADH) | 3 H+ + O2 + NADH + Anthranilate → NAD+ + CO2 + Ammonium + catechol | cytoplasm | 1.14.12.1 | SCO7117 | -

Genes: SCO7437, SCO2477, SCO5773, SCO6441, SCO7436, SCO1612, SCO1706, SCO7139, SCO1453, SCO2490, SCO7285, SCO1109, SCO5980, SCO1690, SCO5546, SCO6442, SCO3084, SCO1308, SCO6700, SCO4280, SCO3172, SCO0130, SCP1.53c, SCP1.301, SCO4492, SCO0044, SCO0365, SCO3415, SCO3420, SCO7363, SCO7117, SCO1338, SCO3245, SCO6306, SCO2726, SCO5679, SCO6793, SCO1959, SCO2225, SCO6210, SCO6209, SCO1923, SCO2106, SCO2469, SCO6039, SCO5940, SCO6304, SCO6308, SCO0300, SCO5321, SCO4913, SCO5666, SCO1207, SCO6998, SCO0362, SCO6583, SCO0364, SCO4930, SCO6938, SCP1.299, SCP1.55c, SCO6702, SCO3051, SCO6344, SCO7601